One subsystem of AGORA2 Klebsiella oxytoca 11492 1, a genome-scale metabolic model of Klebsiella oxytoca 11492 1, version 2.01: 14 reactions and 23 genes.
Reactions are grouped by the subsystem they have in other AGORA2 strains.

1. Erythrose 4-phosphate dehydrogenase, EC 1.2.1.72
   D-Erythrose 4-phosphate + H2O + NAD+ <-> 4-Phospho-D-erythronate + 2 H+ + NADH  (cytoplasm)
   Genes: 1134455.3.1081.peg or 1134455.3.1114.peg or 1134455.3.2407.peg

2. Erythronate 4-phosphate (4per) dehydrogenase, EC 1.1.1.290
   4-Phospho-D-erythronate + NAD+ <-> H+ + NADH + 2-Oxo-3-hydroxy-4-phosphobutanoate  (cytoplasm)
   Genes: 1134455.3.193_4.peg or 1134455.3.2217_3.peg or 1134455.3.2594_4.peg or 1134455.3.2595_4.peg or 1134455.3.435_4.peg or 1134455.3.5240_4.peg or 1134455.3.5642_4.peg

3. O-Phospho-4-hydroxy-L-threonine:2-oxoglutarate aminotransferase, EC 2.6.1.52
   L-glutamate + 2-Oxo-3-hydroxy-4-phosphobutanoate <-> 2-Oxoglutarate + O-Phospho-4-hydroxy-L-threonine  (cytoplasm)
   Genes: 1134455.3.1505.peg

4. 4-Hydroxy-L-threonine synthase, EC 4.2.3.1
   H2O + O-Phospho-4-hydroxy-L-threonine -> 4-Hydroxy-L-threonine + phosphate  (cytoplasm)
   Genes: O3W_RS0118545

5. NAD-dependent threonine 4-phosphate dehydrogenase, EC 1.1.1.262
   NAD+ + O-Phospho-4-hydroxy-L-threonine <-> 2-Amino-3-oxo-4-phosphonooxybutyrate + H+ + NADH  (cytoplasm)
   Genes: 1134455.3.277_6.peg or 1134455.3.2889_6.peg or 1134455.3.585_6.peg

6. pyridoxine 5-phosphate synthase, EC 2.6.99.2
   3-Amino-2-oxopropyl phosphate + 1-deoxy-D-xylulose 5-phosphate -> 2 H2O + H+ + Pyridoxine 5-phosphate + phosphate  (cytoplasm)
   Genes: 1134455.3.4397.peg

7. Pyridoxine 5-Phosphate Oxidase, EC 1.4.3.5
   O2 + Pyridoxine 5-phosphate -> Hydrogen peroxide + Pyridoxal 5-phosphate  (cytoplasm)
   Genes: 1134455.3.5742.peg

8. Pyridoxal 5-Phosphate Phosphatase, EC 3.1.3.74
   H2O + Pyridoxal 5-phosphate -> phosphate + Pyridoxal  (cytoplasm)
   Genes: 1134455.3.5817_16.peg

9. Pyridoxal Kinase, EC 2.7.1.35
   ATP + Pyridoxal -> ADP + H+ + Pyridoxal 5-phosphate  (cytoplasm)
   Genes: 1134455.3.4527_11.peg or 1134455.3.5745_11.peg

10. pyridoxine 5-phosphate oxidase (anaerboic, EC 1.4.3.5
   NAD+ + Pyridoxine 5-phosphate -> H+ + NADH + Pyridoxal 5-phosphate  (cytoplasm)

11. Pyridoxine biosynthesis glutamine amidotransferase, EC 2.4.2.-
   Glyceraldehyde 3-phosphate + L-glutamine + D-ribulose 5-phosphate(2-) -> L-glutamate + 3 H2O + H+ + phosphate + Pyridoxal 5-phosphate  (cytoplasm)

12. Pyridoxamine Kinase, EC 2.7.1.35
   ATP + Pyridoxamine -> ADP + H+ + Pyridoxamine 5-phosphate  (cytoplasm)
   Genes: O3W_RS0129855 or O3W_RS0123275

13. Pyridoxamine 5-Phosphate Oxidase, EC 1.4.3.5
   H2O + O2 + Pyridoxamine 5-phosphate -> Hydrogen peroxide + Ammonium + Pyridoxal 5-phosphate  (cytoplasm)
   Genes: O3W_RS0129845

14. Pyridoxine Kinase, EC 2.7.1.35
   ATP + Pyridoxine -> ADP + H+ + Pyridoxine 5-phosphate  (cytoplasm)
   Genes: O3W_RS0129855 or O3W_RS0123275

Genes: O3W_RS0118545, 1134455.3.1081.peg, 1134455.3.1114.peg, 1134455.3.2407.peg, 1134455.3.1505.peg, 1134455.3.5742.peg, 1134455.3.4397.peg, 1134455.3.193_4.peg, 1134455.3.2217_3.peg, 1134455.3.2594_4.peg, 1134455.3.2595_4.peg, 1134455.3.435_4.peg, 1134455.3.5240_4.peg, 1134455.3.5642_4.peg, 1134455.3.277_6.peg, 1134455.3.2889_6.peg, 1134455.3.585_6.peg, O3W_RS0129845, O3W_RS0129855, O3W_RS0123275, 1134455.3.4527_11.peg, 1134455.3.5745_11.peg, 1134455.3.5817_16.peg

Subsystem: Vitamin B6 metabolism